One subsystem of bin_31_metaspades (gzampieri/coco_paper), a genome-scale metabolic model of an organism or community that the file does not name: 3 reactions and 4 genes.
The model file names no subsystems; reactions are grouped by the subsystem or pathway that their identifiers have in BiGG, VMH, KEGG or MetaCyc, so a group may be only a fragment of its pathway.

1. Glycine-cleavage complex, EC 1.4.4.2
   Glycine + H+ + Lipoylprotein → CO2 + S Aminomethyldihydrolipoylprotein  (cytosol)
   Genes: bin_31_metaspades__8_26 or bin_31_metaspades__8_27 or (bin_31_metaspades__8_26 and bin_31_metaspades__8_27)

2. Dihydrolipoamide dehydrogenase
   NAD+ + Dihydrolipoyl carrier protein LarG → H+ + NADH + Lipoyl carrier protein LarG  (cytosol)
   Genes: bin_31_metaspades__8_28 or (bin_31_metaspades__8_28 and bin_31_metaspades__9_18)

3. 2-Oxobutanoate dehydrogenase, cytosolic
   2-Oxobutanoate + CoA + NAD+ → CO2 + NADH + Propanoyl-CoA  (cytosol)
   Genes: bin_31_metaspades__9_18

Genes: bin_31_metaspades__8_26, bin_31_metaspades__8_27, bin_31_metaspades__8_28, bin_31_metaspades__9_18

Subsystem: Glycine, serine and threonine metabolism